Cardiolipin Biosynthesis CL(i-12:0/a-17:0/i-17:0/a-15:0) (SMP0050291, PW051199)

Organism: Homo sapiens
Category: Disease

Summary:
Cardiolipin (CL) is an important component of the inner mitochondrial membrane where it constitutes about 20% of the total lipid composition. It is essential for the optimal function of numerous enzymes that are involved in mitochondrial energy metabolism. (Wikipedia) Cardiolipin biosynthesis occurs mainly in the mitochondria, but there also exists an alternative synthesis route for CDP-diacylglycerol that takes place in the endoplasmic reticulum. This second route may supplement this pathway. All membrane-localized enzymes are coloured dark green in the image. First, dihydroxyacetone phosphate (or glycerone phosphate) from glycolysis is used by the cytosolic enzyme glycerol-3-phosphate dehydrogenase [NAD(+)] to synthesize sn-glycerol 3-phosphate. Second, the mitochondrial outer membrane enzyme glycerol-3-phosphate acyltransferase esterifies an acyl-group to the sn-1 position of sn-glycerol 3-phosphate to form 1-acyl-sn-glycerol 3-phosphate (lysophosphatidic acid or LPA). Third, the enzyme 1-acyl-sn-glycerol-3-phosphate acyltransferase converts LPA into phosphatidic acid (PA or 1,2-diacyl-sn-glycerol 3-phosphate) by esterifying an acyl-group to the sn-2 position of the glycerol backbone. PA is then transferred to the inner mitochondrial membrane to continue cardiolipin synthesis. Fourth, magnesium-dependent phosphatidate cytidylyltransferase catalyzes the conversion of PA into CDP-diacylglycerol. Fifth, CDP-diacylglycerol--glycerol-3-phosphate 3-phosphatidyltransferase synthesizes phosphatidylglycerophosphate (PGP). Sixth, phosphatidylglycerophosphatase and protein-tyrosine phosphatase dephosphorylates PGP to form phosphatidylglycerol (PG). Last, cardiolipin synthase catalyzes the synthesis of cardiolipin by transferring a phosphatidyl group from a second CDP-diacylglycerol to PG. It requires a divalent metal cation cofactor. Newly synthesized cardiolipins undergo remodeling, a process carried out by the enzyme tafazzin. A mutated tafazzin gene disrupts this post-synthetic remodeling and causes Barth syndrome (BTHS), an X-linked human disease (PMID: 16973164). BTHS patients seem to lack acyl specificity and consequently, many potential cardiolipin species can exist (PMID: 16226238).

Reactions and transport:
1. NADH + Dihydroxyacetone phosphate + Hydrogen Ion => NAD + Glycerol 3-phosphate; catalysed by Glycerol-3-phosphate dehydrogenase [NAD(+)], cytoplasmic (GPD1)
2. Isododecanoyl-CoA + Glycerol 3-phosphate => Coenzyme A + LPA(i-12:0/0:0); catalysed by Glycerol-3-phosphate acyltransferase 1, mitochondrial (GPAM)
3. LPA(i-12:0/0:0) + Anteisoheptadecanoyl-CoA => Coenzyme A + PA(i-12:0/a-17:0); catalysed by 1-acyl-sn-glycerol-3-phosphate acyltransferase epsilon (AGPAT5)
4. Cytidine triphosphate + PA(i-12:0/a-17:0) => CDP-DG(i-12:0/a-17:0) + Pyrophosphate; catalysed by Phosphatidate cytidylyltransferase 2 (CDS2); EC 2.7.7.41
5. CDP-DG(i-12:0/a-17:0) + Glycerol 3-phosphate => Cytidine monophosphate + PGP(i-12:0/a-17:0); catalysed by CDP-diacylglycerol--glycerol-3-phosphate 3-phosphatidyltransferase, mitochondrial (PGS1); EC 2.7.8.5
6. Water + PGP(i-12:0/a-17:0) => Phosphate + PG(i-12:0/a-17:0); catalysed by Phosphatidylglycerophosphatase and protein-tyrosine phosphatase 1 (PTPMT1)
7. CDP-DG(i-17:0/a-15:0) + PG(i-12:0/a-17:0) => Cytidine monophosphate + CL(i-12:0/a-17:0/i-17:0/a-15:0); catalysed by Cardiolipin synthase (CRLS1)

Linked pathways:
Glycolysis via Dihydroxyacetone phosphate

Proteins:
Phosphatidate cytidylyltransferase 2 (CDS2, O95674); Cardiolipin synthase (CRLS1, Q9UJA2); CDP-diacylglycerol--glycerol-3-phosphate 3-phosphatidyltransferase, mitochondrial (PGS1, Q32NB8); Glycerol-3-phosphate acyltransferase 1, mitochondrial (GPAM, Q9HCL2); Glycerol-3-phosphate dehydrogenase [NAD(+)], cytoplasmic (GPD1, P21695); Phosphatidylglycerophosphatase and protein-tyrosine phosphatase 1 (PTPMT1, Q8WUK0); 1-acyl-sn-glycerol-3-phosphate acyltransferase epsilon (AGPAT5, Q9NUQ2)

Metabolites:
Anteisoheptadecanoyl-CoA; CDP-DG(i-12:0/a-17:0); CDP-DG(i-17:0/a-15:0); CL(i-12:0/a-17:0/i-17:0/a-15:0); Coenzyme A; Cytidine monophosphate; Cytidine triphosphate; Dihydroxyacetone phosphate; Glycerol 3-phosphate; Hydrogen Ion; Isododecanoyl-CoA; LPA(i-12:0/0:0); NAD; NADH; PA(i-12:0/a-17:0); PG(i-12:0/a-17:0); PGP(i-12:0/a-17:0); Phosphate; Pyrophosphate; Water

References:
PMID 16678169, PMID 21173190, PMID 22409430, PMID 18238778, PMID 16460752, PMID 24549054, PMID 7772607, PMID 14702039, PMID 17974005